One subsystem of BiGGr 562_11479, a genome-scale metabolic model of Escherichia coli (genome 562.11479): 8 reactions and 12 genes.
The model file names no subsystems; reactions are grouped by the subsystem or pathway that their identifiers have in BiGG, VMH, KEGG or MetaCyc, so a group may be only a fragment of its pathway.

reaction | equation | compartment | EC | gene rule | PMID
alanine racemase | L-alanine ⇌ D-alanine | cytosol | 5.1.1.1 | FHEAKKOM_00227 or FHEAKKOM_01903 | -
L-alanine transaminase | 2-oxoglutarate(2-) + L-alanine ⇌ L-glutamate(1-) + pyruvate | cytosol | 2.6.1.2 | FHEAKKOM_03965 or FHEAKKOM_03881 | -
aspartate transaminase | 2-oxoglutarate(2-) + L-aspartate(1-) ⇌ L-glutamate(1-) + oxaloacetate(2-) | cytosol | 2.6.1.1 | FHEAKKOM_00486 or FHEAKKOM_01902 | -
L-asparaginase | L-asparagine + H2O → L-aspartate(1-) + ammonium | periplasm | 3.5.1.1, 3.5.1.38, 3.5.5.4 | FHEAKKOM_03257 | -
L-aspartase | L-aspartate(1-) → fumarate(2-) + ammonium | cytosol | 4.3.1.1 | FHEAKKOM_01814 | -
L-asparaginase | L-asparagine + H2O → L-aspartate(1-) + ammonium | cytosol | 3.5.1.1, 3.5.1.38, 3.5.5.4 | FHEAKKOM_04635 or FHEAKKOM_00593 | -
asparagine synthetase | L-aspartate(1-) + ATP(4-) + ammonium → adenosine 5'-monophosphate(2-) + L-asparagine + hydron + diphosphate(3-) | cytosol | 6.3.1.1, 6.3.5.4 | FHEAKKOM_02308 or FHEAKKOM_00754 | -
asparagine synthase (glutamine-hydrolysing) | L-aspartate(1-) + ATP(4-) + L-glutamine + H2O → adenosine 5'-monophosphate(2-) + L-asparagine + L-glutamate(1-) + hydron + diphosphate(3-) | cytosol | 6.3.5.4 | FHEAKKOM_00754 | -

Subsystem: Alanine and Aspartate Metabolism